Pathway: Metabolic pathways - Burkholderia mallei 23344 (part 4 of 10)
KEGG pathway bmal01100
Organism: Burkholderia mallei 23344 (Prokaryotes > Bacteria > Betaproteobacteria > Burkholderia)
Derived from the reference map by orthology, which does not show that the pathway is active here.

Molybdenum cofactor biosynthesis, GTP => molybdenum cofactor (module M00880, complete in this genome)
(3) Precursor Z <=> Molybdopterin. Precursor Z + 2 Thiocarboxy-[sulfur-carrier protein] <=> Molybdopterin + 2 Sulfur-carrier protein (R09395, EC 2.8.1.12). Catalysed by molybdopterin synthase catalytic subunit: DM55_19.
(4) Molybdopterin <=> Adenylated molybdopterin. ATP + Molybdopterin <=> Diphosphate + Adenylated molybdopterin (R09726, EC 2.7.7.75). Catalysed by molybdopterin adenylyltransferase: DM55_1870.
(5) Adenylated molybdopterin <=> Molybdoenzyme molybdenum cofactor. Adenylated molybdopterin + Molybdate <=> Molybdoenzyme molybdenum cofactor + AMP + H2O (R09735, EC 2.10.1.1). Catalysed by molybdopterin molybdotransferase: DM55_1905, DM55_21.

Adenine ribonucleotide biosynthesis, IMP => ADP,ATP (module M00049, complete in this genome)
(1) IMP <=> N6-(1,2-Dicarboxyethyl)-AMP. GTP + IMP + L-Aspartate <=> GDP + Orthophosphate + N6-(1,2-Dicarboxyethyl)-AMP (R01135, EC 6.3.4.4). Catalysed by adenylosuccinate synthase: purA (DM55_3180).
(2) N6-(1,2-Dicarboxyethyl)-AMP <=> AMP. N6-(1,2-Dicarboxyethyl)-AMP <=> Fumarate + AMP (R01083, EC 4.3.2.2). Catalysed by adenylosuccinate lyase: purB.
(3) AMP <=> ADP. ATP + AMP <=> 2 ADP (R00127, EC 2.7.4.3). Catalysed by adenylate kinase: adk (DM55_385).
(4) ADP <=> ATP. ATP + NDP <=> ADP + Nucleoside triphosphate (R00331, EC 2.7.4.6). Catalysed by nucleoside-diphosphate kinase: DM55_3194.

CMP-KDO biosynthesis, ribulose-5P => CMP-KDO (module M00063, complete in this genome)
(1) D-Ribulose 5-phosphate <=> D-Arabinose 5-phosphate. D-Arabinose 5-phosphate <=> D-Ribulose 5-phosphate (R01530, EC 5.3.1.13). Catalysed by arabinose-5-phosphate isomerase: DM55_1093.
(2) D-Arabinose 5-phosphate <=> 3-Deoxy-D-manno-octulosonate 8-phosphate. 3-Deoxy-D-manno-octulosonate 8-phosphate + Orthophosphate <=> Phosphoenolpyruvate + D-Arabinose 5-phosphate + H2O (R03254, EC 2.5.1.55). Catalysed by 2-dehydro-3-deoxyphosphooctonate aldolase (KDO 8-P synthase): kdsA (DM55_328).
(3) 3-Deoxy-D-manno-octulosonate 8-phosphate <=> 3-Deoxy-D-manno-octulosonate. 3-Deoxy-D-manno-octulosonate 8-phosphate + H2O <=> 3-Deoxy-D-manno-octulosonate + Orthophosphate (R03350, EC 3.1.3.45). Catalysed by 3-deoxy-D-manno-octulosonate 8-phosphate phosphatase (KDO 8-P phosphatase): DM55_1092.
(4) 3-Deoxy-D-manno-octulosonate <=> CMP-3-deoxy-D-manno-octulosonate. CTP + 3-Deoxy-D-manno-octulosonate <=> Diphosphate + CMP-3-deoxy-D-manno-octulosonate (R03351, EC 2.7.7.38). Catalysed by 3-deoxy-manno-octulosonate cytidylyltransferase (CMP-KDO synthetase): kdsB (DM55_386).

Entner-Doudoroff pathway, glucose-6P => glyceraldehyde-3P + pyruvate (module M00008, complete in this genome)
(1) beta-D-Glucose 6-phosphate <=> D-Glucono-1,5-lactone 6-phosphate. beta-D-Glucose 6-phosphate + NADP+ <=> D-Glucono-1,5-lactone 6-phosphate + NADPH + H+ (R02736, EC 1.1.1.363, 1.1.1.49). Catalysed by glucose-6-phosphate 1-dehydrogenase: zwf (DM55_2328).
(2) D-Glucono-1,5-lactone 6-phosphate <=> 6-Phospho-D-gluconate. D-Glucono-1,5-lactone 6-phosphate + H2O <=> 6-Phospho-D-gluconate (R02035, EC 3.1.1.31). Catalysed by 6-phosphogluconolactonase: DM55_2327; 6-phosphogluconolactonase: DM55_2516.
(3) 6-Phospho-D-gluconate <=> 2-Dehydro-3-deoxy-6-phospho-D-gluconate. 6-Phospho-D-gluconate <=> 2-Dehydro-3-deoxy-6-phospho-D-gluconate + H2O (R02036, EC 4.2.1.12). Catalysed by phosphogluconate dehydratase: edd (DM55_641).
(4) 2-Dehydro-3-deoxy-6-phospho-D-gluconate <=> D-Glyceraldehyde 3-phosphate + Pyruvate (R05605, EC 4.1.2.14). Catalysed by 2-dehydro-3-deoxyphosphogluconate aldolase / (4S)-4-hydroxy-2-oxoglutarate aldolase: eda (DM55_640).

Assimilatory sulfate reduction, sulfate => H2S (module M00176, complete in this genome)
(1) Sulfate <=> Adenylyl sulfate. ATP + Sulfate <=> Diphosphate + Adenylyl sulfate (R00529, EC 2.7.7.4). Catalysed by sulfate adenylyltransferase subunit 1: cysN (DM55_2029); sulfate adenylyltransferase subunit 2: cysD (DM55_2028), cysD (DM55_268).
(2) Adenylyl sulfate <=> 3'-Phosphoadenylyl sulfate. ATP + Adenylyl sulfate <=> ADP + 3'-Phosphoadenylyl sulfate (R00509, EC 2.7.1.25). Catalysed by adenylylsulfate kinase: cysC (DM55_2007), cysC (DM55_285), cysC (DM55_3560).
(3) 3'-Phosphoadenylyl sulfate <=> Sulfite. Thioredoxin + 3'-Phosphoadenylyl sulfate <=> Thioredoxin disulfide + Sulfite + Adenosine 3',5'-bisphosphate (R02021, EC 1.8.4.8). Catalysed by phosphoadenosine phosphosulfate reductase: DM55_2027.
(4) Sulfite <=> Hydrogen sulfide. Hydrogen sulfide + 3 NADP+ + 3 H2O <=> Sulfite + 3 NADPH + 3 H+ (R00858, EC 1.8.1.2). Catalysed by sulfite reductase (NADPH) flavoprotein alpha-component: DM55_4578, DM55_4659; sulfite reductase (NADPH) hemoprotein beta-component: DM55_2025, DM55_2706.

Glycine cleavage system (module M00621, complete in this genome)
(1) Glycine + Lipoylprotein <=> [Protein]-S8-aminomethyldihydrolipoyllysine + CO2 (R03425, EC 1.4.4.2). Catalysed by glycine cleavage system P protein (glycine dehydrogenase): gcvP (DM55_1124).
(2) [Protein]-S8-aminomethyldihydrolipoyllysine + Tetrahydrofolate <=> Dihydrolipoylprotein + 5,10-Methylenetetrahydrofolate + Ammonia (R04125, EC 2.1.2.10). Catalysed by glycine cleavage system T protein (aminomethyltransferase): gcvT (DM55_1126).
(3) Dihydrolipoylprotein <=> Lipoylprotein. Dihydrolipoylprotein + NAD+ <=> Lipoylprotein + NADH + H+ (R03815, EC 1.8.1.4). Catalysed by dihydrolipoyl dehydrogenase: lpdA.
(4) From the substrate of step 2: Glycine + Tetrahydrofolate <=> Ammonia + 5,10-Methylenetetrahydrofolate. Glycine + Tetrahydrofolate + NAD+ <=> 5,10-Methylenetetrahydrofolate + Ammonia + CO2 + NADH + H+ (R01221, EC 1.4.1.27). Catalysed by glycine cleavage system P protein (glycine dehydrogenase): gcvP; dihydrolipoyl dehydrogenase: lpdA; glycine cleavage system T protein (aminomethyltransferase): gcvT; glycine cleavage system H protein: gcvH (DM55_1125).

Catechol ortho-cleavage, catechol => 3-oxoadipate (module M00568, complete in this genome)
(1) Catechol <=> cis,cis-Muconate. Catechol + Oxygen <=> cis,cis-Muconate (R00817, EC 1.13.11.1). Catalysed by catechol 1,2-dioxygenase: catA (DM55_3518).
(2) cis,cis-Muconate <=> (S)-5-Oxo-2,5-dihydrofuran-2-acetate (R06989, EC 5.5.1.1). Catalysed by muconate cycloisomerase: DM55_3517.
(3) (S)-5-Oxo-2,5-dihydrofuran-2-acetate <=> 2-Oxo-2,3-dihydrofuran-5-acetate (R06990, EC 5.3.3.4). Catalysed by muconolactone D-isomerase: catC (DM55_3519).
(4) 2-Oxo-2,3-dihydrofuran-5-acetate <=> 3-Oxoadipate. 2-Oxo-2,3-dihydrofuran-5-acetate + H2O <=> 3-Oxoadipate (R02991, EC 3.1.1.24). Catalysed by 3-oxoadipate enol-lactonase: pcaD (DM55_3649).

Leucine biosynthesis, 2-oxoisovalerate => 2-oxoisocaproate (module M00432, complete in this genome)
(1) 3-Methyl-2-oxobutanoic acid + Acetyl-CoA <=> alpha-Isopropylmalate. alpha-Isopropylmalate + CoA <=> Acetyl-CoA + 3-Methyl-2-oxobutanoic acid + H2O (R01213, EC 2.3.3.13). Catalysed by 2-isopropylmalate synthase: leuA (DM55_1061), DM55_2596.
(2) alpha-Isopropylmalate => (2R,3S)-3-Isopropylmalate. alpha-Isopropylmalate <=> 2-Isopropylmaleate + H2O (R03968, EC 4.2.1.33). Catalysed by 3-isopropylmalate/(R)-2-methylmalate dehydratase large subunit: leuC (DM55_3307); 3-isopropylmalate/(R)-2-methylmalate dehydratase small subunit: leuD (DM55_3305). Then: (2R,3S)-3-Isopropylmalate <=> 2-Isopropylmaleate + H2O (R04001, EC 4.2.1.33). Catalysed by 3-isopropylmalate/(R)-2-methylmalate dehydratase large subunit: leuC; 3-isopropylmalate/(R)-2-methylmalate dehydratase small subunit: leuD.
(3) (2R,3S)-3-Isopropylmalate <=> 4-Methyl-2-oxopentanoate. (2R,3S)-3-Isopropylmalate + NAD+ <=> (2S)-2-Isopropyl-3-oxosuccinate + NADH + H+ (R04426, EC 1.1.1.85). Catalysed by 3-isopropylmalate dehydrogenase: leuB (DM55_3304). Then: 4-Methyl-2-oxopentanoate + CO2 <=> (2S)-2-Isopropyl-3-oxosuccinate (R01652). Non-enzymatic.

Fatty acid biosynthesis, initiation (module M00082, complete in this genome)
(1) Acetyl-CoA <=> Malonyl-CoA. ATP + Acetyl-CoA + HCO3- <=> ADP + Orthophosphate + Malonyl-CoA (R00742, EC 6.4.1.2). Catalysed by acetyl-CoA carboxylase, biotin carboxylase subunit: accC (DM55_3902), accC (DM55_694); acetyl-CoA carboxylase carboxyl transferase subunit alpha: accA (DM55_297); acetyl-CoA carboxylase carboxyl transferase subunit beta: accD (DM55_3295); acetyl-CoA carboxylase biotin carboxyl carrier protein: DM55_3903, accB (DM55_693).
(2) Malonyl-CoA <=> Malonyl-[acyl-carrier protein]. Malonyl-CoA + Acyl-carrier protein <=> CoA + Malonyl-[acyl-carrier protein] (R01626, EC 2.3.1.39). Catalysed by [acyl-carrier-protein] S-malonyltransferase: fabD (DM55_1919), mdcH (DM55_2724).
(3) From the substrate of step 1: Acetyl-CoA <=> Acetyl-[acyl-carrier protein]. Reaction R01624. No gene is listed for this step.
(4) Acetyl-[acyl-carrier protein] + Malonyl-[acyl-carrier protein] <=> Acetoacetyl-[acp]. Reaction R04355 (fabF), as in step 1 of module M00083.
* Alternative to steps 3-4: Acetyl-CoA + Malonyl-[acyl-carrier protein] <=> Acetoacetyl-[acp]. Acetyl-CoA + Malonyl-[acyl-carrier protein] <=> Acetoacetyl-[acp] + CoA + CO2 (R10707, EC 2.3.1.180). Catalysed by 3-oxoacyl-[acyl-carrier-protein] synthase III: fabH (DM55_1918), fabH (DM55_917), fabH (DM55_919).

dTDP-L-Rha biosynthesis, Glc-1P => dTDP-L-Rha (module M00793, complete in this genome)
(1) D-Glucose 1-phosphate <=> dTDP-glucose. dTTP + D-Glucose 1-phosphate <=> Diphosphate + dTDP-glucose (R02328, EC 2.7.7.24). Catalysed by glucose-1-phosphate thymidylyltransferase: rfbA (DM55_2454).
(2) dTDP-glucose <=> dTDP-4-oxo-6-deoxy-D-glucose. dTDP-glucose <=> dTDP-4-oxo-6-deoxy-D-glucose + H2O (R06513, EC 4.2.1.46). Catalysed by dTDP-glucose 4,6-dehydratase: rfbB (DM55_2453).
(3) dTDP-4-oxo-6-deoxy-D-glucose <=> dTDP-4-dehydro-beta-L-rhamnose (R06514, EC 5.1.3.13). Catalysed by dTDP-4-dehydrorhamnose 3,5-epimerase: rfbC (DM55_2455).
(4) dTDP-4-dehydro-beta-L-rhamnose <=> dTDP-L-rhamnose. dTDP-L-rhamnose + NADP+ <=> dTDP-4-dehydro-beta-L-rhamnose + NADPH + H+ (R02777, EC 1.1.1.133). Catalysed by dTDP-4-dehydrorhamnose reductase: rfbD (DM55_2456).

Lipoic acid biosynthesis, plants and bacteria, octanoyl-ACP => dihydrolipoyl-E2/H (module M00881, complete in this genome)
(1) Octanoyl-[acp] <=> [Lipoyl-carrier protein E2]-N6-octanoyl-L-lysine. Octanoyl-[acp] + Lipoyl-carrier protein E2 <=> [Lipoyl-carrier protein E2]-N6-octanoyl-L-lysine + Acyl-carrier protein (R12427, EC 2.3.1.181). Catalysed by lipoyl(octanoyl) transferase: lipB (DM55_786).
(2) [Lipoyl-carrier protein E2]-N6-octanoyl-L-lysine <=> Enzyme N6-(dihydrolipoyl)lysine. [Lipoyl-carrier protein E2]-N6-octanoyl-L-lysine + [Fe-S] cluster scaffold protein carrying a [4Fe-4S]2+ cluster + 2 S-Adenosyl-L-methionine + 2 Reduced [2Fe-2S] ferredoxin + 8 H+ <=> Enzyme N6-(dihydrolipoyl)lysine + [Fe-S] cluster scaffold protein + 2 Hydrogen sulfide + 4 Fe2+ + 2 L-Methionine + 2 5'-Deoxyadenosine + 2 Oxidized [2Fe-2S] ferredoxin (R12423, EC 2.8.1.8). Catalysed by lipoyl synthase: lipA (DM55_787).
(3) From the substrate of step 1: Octanoyl-[acp] <=> [Glycine cleavage system H]-N6-octanoyl-L-lysine. Octanoyl-[acp] + Glycine cleavage system H <=> [Glycine cleavage system H]-N6-octanoyl-L-lysine + Acyl-carrier protein (R12428, EC 2.3.1.181). Catalysed by lipoyl(octanoyl) transferase: lipB.
(4) [Glycine cleavage system H]-N6-octanoyl-L-lysine <=> Dihydrolipoylprotein. [Glycine cleavage system H]-N6-octanoyl-L-lysine + [Fe-S] cluster scaffold protein carrying a [4Fe-4S]2+ cluster + 2 S-Adenosyl-L-methionine + 2 Reduced [2Fe-2S] ferredoxin + 8 H+ <=> Dihydrolipoylprotein + [Fe-S] cluster scaffold protein + 2 Hydrogen sulfide + 4 Fe2+ + 2 L-Methionine + 2 5'-Deoxyadenosine + 2 Oxidized [2Fe-2S] ferredoxin (R12424, EC 2.8.1.8). Catalysed by lipoyl synthase: lipA.

Guanine ribonucleotide degradation, GMP => Urate (module M00959, complete in this genome)
(1) GMP <=> Guanosine. GMP + H2O <=> Guanosine + Orthophosphate (R01227, EC 3.1.3.5). Catalysed by 5'/3'-nucleotidase: surE.
(2) Guanosine <=> Guanine. Guanosine + Orthophosphate <=> Guanine + alpha-D-Ribose 1-phosphate (R02147, EC 2.4.2.1). Catalysed by purine-nucleoside/S-methyl-5'-thioadenosine phosphorylase / adenosine deaminase: DM55_3171.
(3) Guanine <=> Xanthine. Guanine + H2O <=> Xanthine + Ammonia (R01676, EC 3.5.4.3). Catalysed by guanine deaminase: guaD (DM55_1805).
(4) Xanthine <=> Urate. Reaction R02103 (xdhA, xdhB), as in step 7 of module M00958.

GDP-DDmanHep biosynthesis, sedoheptulose-7P => GDP-DDmanHep (module M01028, complete in this genome)
(1) Sedoheptulose 7-phosphate <=> D-glycero-alpha-D-manno-Heptose 7-phosphate (R09769, EC 5.3.1.28). Catalysed by D-sedoheptulose 7-phosphate isomerase: DM55_1109, gmhA.
(2) D-glycero-alpha-D-manno-Heptose 7-phosphate <=> D-glycero-alpha-D-manno-Heptose 1,7-bisphosphate. D-glycero-alpha-D-manno-Heptose 7-phosphate + ATP <=> D-glycero-alpha-D-manno-Heptose 1,7-bisphosphate + ADP (R09770, EC 2.7.1.168). Catalysed by D-glycero-alpha-D-manno-heptose-7-phosphate kinase: DM55_1488.
(3) D-glycero-alpha-D-manno-Heptose 1,7-bisphosphate <=> D-glycero-alpha-D-manno-Heptose 1-phosphate. D-glycero-alpha-D-manno-Heptose 1,7-bisphosphate + H2O <=> D-glycero-alpha-D-manno-Heptose 1-phosphate + Orthophosphate (R09771, EC 3.1.3.83). Catalysed by D-glycero-D-manno-heptose 1,7-bisphosphate phosphatase: gmhB, DM55_1618, DM55_3804.
(4) D-glycero-alpha-D-manno-Heptose 1-phosphate <=> GDP-D-glycero-alpha-D-manno-heptose. D-glycero-alpha-D-manno-Heptose 1-phosphate + GTP <=> GDP-D-glycero-alpha-D-manno-heptose + Diphosphate (R09772, EC 2.7.7.71). Catalysed by D-glycero-alpha-D-manno-heptose 1-phosphate guanylyltransferase: DM55_1490.

UDP-MurNAc biosynthesis, anhMurNAc => UDP-MurNAc (module M00996, complete in this genome)
(1) 1,6-Anhydro-N-acetyl-beta-muramate <=> N-Acetylmuramic acid 6-phosphate. ATP + 1,6-Anhydro-N-acetyl-beta-muramate + H2O <=> ADP + N-Acetylmuramic acid 6-phosphate (R12755, EC 2.7.1.170). Catalysed by anhydro-N-acetylmuramic acid kinase: anmK (DM55_1437).
(2) N-Acetylmuramic acid 6-phosphate <=> N-Acetylmuramate. N-Acetylmuramic acid 6-phosphate + H2O <=> N-Acetylmuramate + Orthophosphate (R11785, EC 3.1.3.105). Catalysed by N-acetyl-D-muramate 6-phosphate phosphatase: gph (DM55_1823).
(3) N-Acetylmuramate <=> N-Acetylmuramic acid alpha-1-phosphate. N-Acetylmuramate + ATP <=> N-Acetylmuramic acid alpha-1-phosphate + ADP (R11024, EC 2.7.1.221). Catalysed by N-acetylmuramate 1-kinase: DM55_1609.
(4) N-Acetylmuramic acid alpha-1-phosphate <=> UDP-N-acetylmuramate. N-Acetylmuramic acid alpha-1-phosphate + UTP <=> UDP-N-acetylmuramate + Diphosphate (R11025, EC 2.7.7.99). Catalysed by N-acetyl-alpha-D-muramate 1-phosphate uridylyltransferase: DM55_1608.

Serine biosynthesis, glycerate-3P => serine (module M00020, complete in this genome)
(1) 3-Phospho-D-glycerate <=> 3-Phosphonooxypyruvate. 3-Phospho-D-glycerate + NAD+ <=> 3-Phosphonooxypyruvate + NADH + H+ (R01513, EC 1.1.1.95). Catalysed by D-3-phosphoglycerate dehydrogenase / 2-oxoglutarate reductase: DM55_1540.
(2) 3-Phosphonooxypyruvate <=> O-Phospho-L-serine. O-Phospho-L-serine + 2-Oxoglutarate <=> 3-Phosphonooxypyruvate + L-Glutamate (R04173, EC 2.6.1.52). Catalysed by phosphoserine aminotransferase: serC (DM55_1828), serC (DM55_270).
(3) O-Phospho-L-serine <=> L-Serine. O-Phospho-L-serine + H2O <=> L-Serine + Orthophosphate (R00582, EC 3.1.3.3). Catalysed by phosphoserine phosphatase: serB (DM55_3161).

Phenylalanine biosynthesis, chorismate => phenylpyruvate => phenylalanine (module M00024, complete in this genome)
(1) Chorismate <=> Prephenate (R01715, EC 5.4.99.5). Catalysed by chorismate mutase: DM55_1788; chorismate mutase / prephenate dehydratase: pheA (DM55_1829).
(2) Prephenate <=> Phenylpyruvate. Prephenate <=> Phenylpyruvate + H2O + CO2 (R01373, EC 4.2.1.51, 4.2.1.91). Catalysed by cyclohexadienyl dehydratase: pheC (DM55_995); chorismate mutase / prephenate dehydratase: pheA.
(3) Phenylpyruvate <=> L-Phenylalanine. L-Phenylalanine + 2-Oxoglutarate <=> Phenylpyruvate + L-Glutamate (R00694, EC 2.6.1.57, 2.6.1.9). Catalysed by histidinol-phosphate aminotransferase: hisC; aromatic-amino-acid transaminase: DM55_4139, tyrB.

Proline biosynthesis, glutamate => proline (module M00015, complete in this genome)
(1) L-Glutamate <=> L-Glutamyl 5-phosphate. ATP + L-Glutamate <=> ADP + L-Glutamyl 5-phosphate (R00239, EC 2.7.2.11). Catalysed by glutamate 5-kinase: proB (DM55_713).
(2) L-Glutamyl 5-phosphate <=> L-Glutamate 5-semialdehyde. L-Glutamate 5-semialdehyde + Orthophosphate + NADP+ <=> L-Glutamyl 5-phosphate + NADPH + H+ (R03313, EC 1.2.1.41). Catalysed by glutamate-5-semialdehyde dehydrogenase: proA (DM55_644).
(3) L-Glutamate 5-semialdehyde <=> (S)-1-Pyrroline-5-carboxylate. L-Glutamate 5-semialdehyde <=> (S)-1-Pyrroline-5-carboxylate + H2O (R03314). Non-enzymatic.
(4) (S)-1-Pyrroline-5-carboxylate <=> L-Proline. L-Proline + NADP+ <=> (S)-1-Pyrroline-5-carboxylate + NADPH + H+ (R01251, EC 1.5.1.2). Catalysed by pyrroline-5-carboxylate reductase: proC (DM55_1376).

Acylglycerol degradation (module M00098, complete in this genome)
(1) Triacylglycerol <=> 1,2-Diacyl-sn-glycerol. Triacylglycerol + H2O <=> 1,2-Diacyl-sn-glycerol + Fatty acid (R02250, EC 3.1.1.3). Catalysed by triacylglycerol lipase: lip (DM55_3734).
(2) 1,2-Diacyl-sn-glycerol <=> 1-Acylglycerol. 1,2-Diacyl-sn-glycerol + H2O <=> 1-Acylglycerol + Fatty acid (R02687, EC 3.1.1.3). Catalysed by triacylglycerol lipase: lip.
(3) 1-Acylglycerol <=> Glycerol. 1-Acylglycerol + H2O <=> Glycerol + Fatty acid (R01351, EC 3.1.1.23). Catalysed by acylglycerol lipase: DM55_1844.

UDP-Glc biosynthesis, Glc => UDP-Glc (module M00549, complete in this genome)
(1) alpha-D-Glucose <=> alpha-D-Glucose 6-phosphate. Reaction R01786 (glk), as in step 1 of module M00001.
(2) alpha-D-Glucose 6-phosphate <=> D-Glucose 1-phosphate. D-Glucose 1-phosphate <=> alpha-D-Glucose 6-phosphate (R00959, EC 5.4.2.2). Catalysed by phosphomannomutase / phosphoglucomutase: DM55_2273.
(3) D-Glucose 1-phosphate <=> UDP-glucose. UTP + D-Glucose 1-phosphate <=> Diphosphate + UDP-glucose (R00289, EC 2.7.7.9). Catalysed by UTP--glucose-1-phosphate uridylyltransferase: galU (DM55_2143), galU (DM55_3279).

Betaine biosynthesis, choline => betaine (module M00555, complete in this genome)
(1) Choline <=> Betaine aldehyde. Choline + Acceptor <=> Betaine aldehyde + Reduced acceptor (R01025, EC 1.1.99.1). Catalysed by choline dehydrogenase: betA (DM55_4469).
(2) Betaine aldehyde <=> Betaine. Betaine aldehyde + NAD+ + H2O <=> Betaine + NADH + 2 H+ (R02565, EC 1.2.1.8). Catalysed by betaine-aldehyde dehydrogenase: betB (DM55_4470). Alternatively: Betaine aldehyde + NADP+ + H2O <=> Betaine + NADPH + 2 H+ (R02566, EC 1.2.1.8). Catalysed by betaine-aldehyde dehydrogenase: betB.

Assimilatory nitrate reduction, nitrate => ammonia (module M00531, complete in this genome)
(1) Nitrate <=> Nitrite. Nitrite + Acceptor + H2O <=> Nitrate + Reduced acceptor (R00798, EC 1.7.99.-). Catalysed by nitrate reductase / nitrite oxidoreductase, alpha subunit: DM55_2224; nitrate reductase / nitrite oxidoreductase, beta subunit: narH (DM55_2223); assimilatory nitrate reductase catalytic subunit: DM55_1064; nitrate reductase gamma subunit: narI (DM55_2221).
(2) Nitrite <=> Ammonia. Ammonia + 3 NAD+ + 2 H2O <=> Nitrite + 3 NADH + 3 H+ (R00787, EC 1.7.1.15, 1.7.1.4). Catalysed by nitrite reductase (NADH) large subunit: nirB (DM55_4576); nitrite reductase (NADH) small subunit: nirD (DM55_4577); nitrite reductase [NAD(P)H] small subunit: DM55_1065; nitrite reductase [NAD(P)H] large subunit: nirB (DM55_1066). Alternatively: Ammonia + 3 NADP+ + 2 H2O <=> Nitrite + 3 NADPH + 3 H+ (R00789, EC 1.7.1.4). Catalysed by nitrite reductase [NAD(P)H] small subunit: DM55_1065; nitrite reductase [NAD(P)H] large subunit: nirB.

Phosphatidylcholine (PC) biosynthesis, PE => PC (module M00091, complete in this genome)
(1) Phosphatidylethanolamine <=> Phosphatidyl-N-methylethanolamine. S-Adenosyl-L-methionine + Phosphatidylethanolamine <=> S-Adenosyl-L-homocysteine + Phosphatidyl-N-methylethanolamine (R02056, EC 2.1.1.17). Catalysed by phosphatidylethanolamine/phosphatidyl-N-methylethanolamine N-methyltransferase: DM55_1820.
(2) Phosphatidyl-N-methylethanolamine <=> Phosphatidyl-N-dimethylethanolamine. S-Adenosyl-L-methionine + Phosphatidyl-N-methylethanolamine <=> S-Adenosyl-L-homocysteine + Phosphatidyl-N-dimethylethanolamine (R03424, EC 2.1.1.71). Catalysed by phosphatidylethanolamine/phosphatidyl-N-methylethanolamine N-methyltransferase: DM55_1820.
(3) Phosphatidyl-N-dimethylethanolamine <=> Phosphatidylcholine. S-Adenosyl-L-methionine + Phosphatidyl-N-dimethylethanolamine <=> S-Adenosyl-L-homocysteine + Phosphatidylcholine (R01320, EC 2.1.1.71). Catalysed by phosphatidylethanolamine/phosphatidyl-N-methylethanolamine N-methyltransferase: DM55_1820.

Phosphatidylethanolamine (PE) biosynthesis, PA => PS => PE (module M00093, complete in this genome)
(1) Phosphatidate <=> CDP-diacylglycerol. CTP + Phosphatidate <=> Diphosphate + CDP-diacylglycerol (R01799, EC 2.7.7.41). Catalysed by phosphatidate cytidylyltransferase: DM55_200.
(2) CDP-diacylglycerol <=> Phosphatidylserine. CDP-diacylglycerol + L-Serine <=> CMP + Phosphatidylserine (R01800, EC 2.7.8.8). Catalysed by CDP-diacylglycerol---serine O-phosphatidyltransferase: pssA (DM55_2593).
(3) Phosphatidylserine <=> Phosphatidylethanolamine. Phosphatidylserine <=> Phosphatidylethanolamine + CO2 (R02055, EC 4.1.1.65). Catalysed by phosphatidylserine decarboxylase: DM55_2592, DM55_3799.

Arginine biosynthesis, ornithine => arginine (module M00844, complete in this genome)
(1) Carbamoyl phosphate + L-Ornithine <=> L-Citrulline. Carbamoyl phosphate + L-Ornithine <=> Orthophosphate + L-Citrulline (R01398, EC 2.1.3.3). Catalysed by ornithine carbamoyltransferase: argF (DM55_1769), argF (DM55_3012).
(2) L-Citrulline + L-Aspartate <=> N-(L-Arginino)succinate. ATP + L-Citrulline + L-Aspartate <=> AMP + Diphosphate + N-(L-Arginino)succinate (R01954, EC 6.3.4.5). Catalysed by argininosuccinate synthase: argG (DM55_561).
(3) N-(L-Arginino)succinate <=> L-Arginine + Fumarate. N-(L-Arginino)succinate <=> Fumarate + L-Arginine (R01086, EC 4.3.2.1). Catalysed by argininosuccinate lyase: argH (DM55_2076), DM55_265.

GDP-Man biosynthesis, Fru-6P => GDP-Man (module M01000, complete in this genome)
(1) D-Fructose 6-phosphate <=> D-Mannose 6-phosphate. D-Mannose 6-phosphate <=> D-Fructose 6-phosphate (R00772, EC 5.3.1.8). Catalysed by mannose-6-phosphate isomerase: DM55_3459; mannose-1-phosphate guanylyltransferase / mannose-6-phosphate isomerase: DM55_1473, DM55_3458, DM55_423.
(2) D-Mannose 6-phosphate <=> D-Mannose 1-phosphate (R01818, EC 5.4.2.8). Catalysed by phosphomannomutase / phosphoglucomutase: DM55_2273.
(3) D-Mannose 1-phosphate <=> GDP-mannose. GTP + D-Mannose 1-phosphate <=> Diphosphate + GDP-mannose (R00885, EC 2.7.7.13). Catalysed by mannose-1-phosphate guanylyltransferase / mannose-6-phosphate isomerase: DM55_1473, DM55_3458, DM55_423.

GDP-D-Rha biosynthesis, GDP-Man => GDP-D-Rha (module M01018, complete in this genome)
(1) GDP-mannose <=> GDP-4-dehydro-6-deoxy-D-mannose. GDP-mannose <=> GDP-4-dehydro-6-deoxy-D-mannose + H2O (R00888, EC 4.2.1.47). Catalysed by GDPmannose 4,6-dehydratase: gmd (DM55_3287).
(2) GDP-4-dehydro-6-deoxy-D-mannose <=> GDP-6-deoxy-D-mannose. GDP-6-deoxy-D-mannose + NAD+ <=> GDP-4-dehydro-6-deoxy-D-mannose + NADH + H+ (R03397, EC 1.1.1.281). Catalysed by GDP-4-dehydro-6-deoxy-D-mannose reductase: DM55_1487. Alternatively: GDP-6-deoxy-D-mannose + NADP+ <=> GDP-4-dehydro-6-deoxy-D-mannose + NADPH + H+ (R03399, EC 1.1.1.281). Catalysed by GDP-4-dehydro-6-deoxy-D-mannose reductase: DM55_1487.

GDP-6-deoxy-Tal biosynthesis, GDP-Man => GDP-6-deoxy-Tal (module M01019, complete in this genome)
(1) GDP-mannose <=> GDP-4-dehydro-6-deoxy-D-mannose. Reaction R00888 (gmd), as in step 1 of module M01018.
(2) GDP-4-dehydro-6-deoxy-D-mannose <=> GDP-6-deoxy-D-talose. GDP-6-deoxy-D-talose + NAD+ <=> GDP-4-dehydro-6-deoxy-D-mannose + NADH + H+ (R03396, EC 1.1.1.135). Catalysed by GDP-6-deoxy-D-talose 4-dehydrogenase: DM55_3289. Alternatively: GDP-6-deoxy-D-talose + NADP+ <=> GDP-4-dehydro-6-deoxy-D-mannose + NADPH + H+ (R03398, EC 1.1.1.135). Catalysed by GDP-6-deoxy-D-talose 4-dehydrogenase: DM55_3289.

Glutathione biosynthesis, glutamate => glutathione (module M00118, complete in this genome)
(1) L-Glutamate <=> gamma-L-Glutamyl-L-cysteine. ATP + L-Glutamate + L-Cysteine <=> ADP + Orthophosphate + gamma-L-Glutamyl-L-cysteine (R00894, EC 6.3.2.2). Catalysed by glutamate---cysteine ligase: gshA (DM55_1522), gshA (DM55_816); glutamate---cysteine ligase / carboxylate-amine ligase: ybdK (DM55_954).
(2) gamma-L-Glutamyl-L-cysteine <=> Glutathione. ATP + gamma-L-Glutamyl-L-cysteine + Glycine <=> ADP + Orthophosphate + Glutathione (R00497, EC 6.3.2.3). Catalysed by glutathione synthase: gshB (DM55_817).

Anthranilate degradation, anthranilate => catechol (module M00637, complete in this genome)
(1) Anthranilate <=> Catechol. Anthranilate + Oxygen + NADH + H+ <=> Catechol + Ammonia + CO2 + NAD+ (R00823, EC 1.14.12.1). Catalysed by anthranilate 1,2-dioxygenase large subunit: DM55_3514; anthranilate 1,2-dioxygenase small subunit: DM55_3513; anthranilate 1,2-dioxygenase ferredoxin component: ndoA (DM55_3512); anthranilate 1,2-dioxygenase ferredoxin reductase component: DM55_3511. Alternatively: Anthranilate + Oxygen + NADPH + H+ <=> Catechol + Ammonia + CO2 + NADP+ (R00825, EC 1.14.12.1). Catalysed by anthranilate 1,2-dioxygenase large subunit: DM55_3514; anthranilate 1,2-dioxygenase small subunit: DM55_3513; anthranilate 1,2-dioxygenase ferredoxin component: ndoA; anthranilate 1,2-dioxygenase ferredoxin reductase component: DM55_3511.

Phosphate acetyltransferase-acetate kinase pathway, acetyl-CoA => acetate (module M00579, complete in this genome)
(1) Acetyl-CoA <=> Acetyl phosphate. Acetyl-CoA + Orthophosphate <=> CoA + Acetyl phosphate (R00230, EC 2.3.1.8). Catalysed by phosphate acetyltransferase: DM55_3590.
(2) Acetyl phosphate <=> Acetate. ATP + Acetate <=> ADP + Acetyl phosphate (R00315, EC 2.7.2.1). Catalysed by acetate kinase: ackA (DM55_3591).

Proline degradation, proline => glutamate (module M00970, complete in this genome)
(1) L-Proline <=> (S)-1-Pyrroline-5-carboxylate. L-Proline + Quinone <=> (S)-1-Pyrroline-5-carboxylate + Hydroquinone (R01253, EC 1.5.5.2). Catalysed by RHH-type transcriptional regulator, proline utilization regulon repressor / proline dehydrogenase / delta 1-pyrroline-5-carboxylate dehydrogenase: DM55_999.
(2) (S)-1-Pyrroline-5-carboxylate <=> L-Glutamate 5-semialdehyde. L-Glutamate 5-semialdehyde <=> (S)-1-Pyrroline-5-carboxylate + H2O (R03314). Non-enzymatic.
(3) L-Glutamate 5-semialdehyde <=> L-Glutamate. L-Glutamate 5-semialdehyde + NADP+ + H2O <=> L-Glutamate + NADPH + H+ (R13148, EC 1.2.1.88). Catalysed by RHH-type transcriptional regulator, proline utilization regulon repressor / proline dehydrogenase / delta 1-pyrroline-5-carboxylate dehydrogenase: DM55_999.

Cobalamin biosynthesis, anaerobic, uroporphyrinogen III => sirohydrochlorin => cobyrinate a,c-diamide (module M00924, partly present)
(1) Uroporphyrinogen III <=> Precorrin 2. 2 S-Adenosyl-L-methionine + Uroporphyrinogen III <=> 2 S-Adenosyl-L-homocysteine + Precorrin 2 (R03194, EC 2.1.1.107). Catalysed by uroporphyrin-III C-methyltransferase: cobA (DM55_2030), cobA (DM55_4574); uroporphyrinogen III methyltransferase / synthase: DM55_2174.
(2) Precorrin 2 <=> Sirohydrochlorin. Reaction R03947. No gene is listed for this step.
(3) Sirohydrochlorin <=> Cobalt-sirohydrochlorin. Sirohydrochlorin + Cobalt ion <=> Cobalt-sirohydrochlorin + 2 H+ (R05807, EC 4.99.1.3). Catalysed by sirohydrochlorin cobaltochelatase: DM55_2031.
(4) Cobalt-sirohydrochlorin <=> Cobalt-factor III. Cobalt-sirohydrochlorin + S-Adenosyl-L-methionine <=> Cobalt-factor III + S-Adenosyl-L-homocysteine (R05808, EC 2.1.1.151). Catalysed by precorrin-2/cobalt-factor-2 C20-methyltransferase: cobI (DM55_2995).
(5) Cobalt-factor III <=> Cobalt-precorrin 4. S-Adenosyl-L-methionine + Cobalt-factor III + Reduced acceptor <=> S-Adenosyl-L-homocysteine + Cobalt-precorrin 4 + Acceptor (R11580, EC 2.1.1.272). Catalysed by cobalt-precorrin 5A hydrolase / cobalt-factor III methyltransferase / precorrin-3B C17-methyltransferase: cobJ (DM55_2994).
(6) Cobalt-precorrin 4 <=> Cobalt-precorrin 5A. Cobalt-precorrin 4 + S-Adenosyl-L-methionine <=> Cobalt-precorrin 5A + S-Adenosyl-L-homocysteine (R05810, EC 2.1.1.271). Catalysed by precorrin-4/cobalt-precorrin-4 C11-methyltransferase: cobM (DM55_3001).
(7) Cobalt-precorrin 5A <=> Cobalt-precorrin 5B. Cobalt-precorrin 5A + H2O <=> Cobalt-precorrin 5B + Acetaldehyde (R07772, EC 3.7.1.12). Catalysed by cobalt-precorrin 5A hydrolase: DM55_2985; cobalt-precorrin 5A hydrolase / cobalt-factor III methyltransferase / precorrin-3B C17-methyltransferase: cobJ.
(8) Cobalt-precorrin 5B <=> Cobalt-precorrin 6. Cobalt-precorrin 5B + S-Adenosyl-L-methionine <=> Cobalt-precorrin 6 + S-Adenosyl-L-homocysteine (R07773, EC 2.1.1.195). Catalysed by cobalt-precorrin-5B (C1)-methyltransferase: cbiD (DM55_2999).
(9) Cobalt-precorrin 6 <=> Cobalt-dihydro-precorrin 6. Cobalt-precorrin 6 + NADH + H+ <=> Cobalt-dihydro-precorrin 6 + NAD+ (R05812, EC 1.3.1.106). Catalysed by precorrin-6A/cobalt-precorrin-6A reductase: DM55_3000.
(10) Cobalt-dihydro-precorrin 6 <=> Cobalt-precorrin 7. Cobalt-dihydro-precorrin 6 + S-Adenosyl-L-methionine <=> Cobalt-precorrin 7 + S-Adenosyl-L-homocysteine + CO2 (R07774, EC 2.1.1.196). Catalysed by precorrin-6B C5,15-methyltransferase / cobalt-precorrin-6B C5,C15-methyltransferase: cbiT (DM55_2998).
(11) Cobalt-precorrin 7 <=> Cobalt-precorrin 8. Cobalt-precorrin 7 + S-Adenosyl-L-methionine <=> Cobalt-precorrin 8 + S-Adenosyl-L-homocysteine (R07775, EC 2.1.1.289). Catalysed by precorrin-6B C5,15-methyltransferase / cobalt-precorrin-6B C5,C15-methyltransferase: cbiT.
(12) Cobalt-precorrin 8 <=> Cobyrinate (R05814, EC 5.4.99.60). Catalysed by precorrin-8X/cobalt-precorrin-8 methylmutase: DM55_2996.
(13) Cobyrinate <=> Cob(II)yrinate a,c diamide. Cobyrinate + 2 L-Glutamine + 2 ATP + 2 H2O <=> Cob(II)yrinate a,c diamide + 2 L-Glutamate + 2 ADP + 2 Orthophosphate (R05815, EC 6.3.5.11). Catalysed by cobyrinic acid a,c-diamide synthase: DM55_2983.
